NT5020 (franciscozorrilla/melanie_screen_GEMs): 4 hydroxyphenylacetate catabolism
Organism: an organism or community that the file does not name
8 reactions and 2 genes.
The model file names no subsystems; reactions are grouped by the subsystem or pathway that their identifiers have in BiGG, VMH, KEGG or MetaCyc, so a group may be only a fragment of its pathway.

reaction | equation | compartment | EC | gene rule | PMID
4 hydroxyphenylacetate 3 monooxygenase FADH2 | FADH2 + O2 + 4-Hydroxyphenylacetate → FAD + H2O + 3-4-Dihydroxyphenylacetate | cytosol | 1.14.14.9 | NC_014370_1_791 | -
3 4 dihydroxyphenylacetate 2 3 dioxygenase | O2 + 3-4-Dihydroxyphenylacetate → H+ + 2-Hydroxy-5-carboxymethylmuconate-Semialdehyde | cytosol | 1.13.11.15 | - | -
4 carboxy 2 hydroxymuconate 6 semialdehyde dehydrogenase | H2O + NAD+ + 2-Hydroxy-5-carboxymethylmuconate-Semialdehyde → 2 H+ + NADH + 5-Carboxymethyl-2-hydroxymuconate | cytosol | 1.2.1.60 | - | -
5 carboxymethyl 2 hydroxymuconate delta isomerase | 5-Carboxymethyl-2-hydroxymuconate → 5-Carboxy-2-oxohept-3-enedioate | cytosol | 5.3.3.10 | - | -
5 carboxy 2 oxohept 3 enedioate decarboxylation | H+ + 5-Carboxy-2-oxohept-3-enedioate → CO2 + 2-Hydroxyhepta-2-4-dienedioate | cytosol | - | NC_014370_1_119 | -
2hh24dd hydratase | H2O + 2-Hydroxyhepta-2-4-dienedioate → 4-Hydroxy-2-ketopimelate | cytosol | - | - | -
4h2kpi Lyase | 4-Hydroxy-2-ketopimelate → Pyruvate + Succinic semialdehyde | cytosol | 4.1.2.52 | - | -
4 hydroxyphenylacetate 3 monooxygenase nadh | H+ + NADH + O2 + 4-Hydroxyphenylacetate → H2O + NAD+ + 3-4-Dihydroxyphenylacetate | cytosol | 1.14.14.9 | NC_014370_1_791 | -